One subsystem of Path2Models BMID000000141333, a genome-scale metabolic model of Buchnera aphidicola subsp. Schizaphis graminum (strain Sg): 6 reactions and 6 genes.
The model assigns no subsystems; reactions are grouped by the KEGG pathway of their KEGG reaction, so a group may be only a fragment of its pathway. Arrows are two-way because the pipeline did not curate directions.

1. protoheme IX farnesyltransferase, EC 2.5.1.-
   H2O + heme b + Farnesyl diphosphate <=> diphosphate(3-) + ferroheme o  (intracellular)
   Genes: cyoE or MetaCyc_BU468_MONOMER
   KEGG R07411

2. L-glutamate:tRNA(Glu) ligase (AMP-forming), EC 6.1.1.17, 6.1.1.24
   ATP + L-glutamate + tRNA(Glu) <=> diphosphate(3-) + AMP + L-glutamyl-tRNA(Glu)  (intracellular)
   Genes: gltX or MetaCyc_BU070_MONOMER
   KEGG R05578

3. protoheme ferro-lyase (protoporphyrin-forming), EC 4.99.1.1
   2 H(+) + heme b <=> Fe(2+) + Protoporphyrin  (intracellular)
   Genes: MetaCyc_BU425_MONOMER
   KEGG R00310

4. S-Adenosyl-L-methionine:uroporphyrin-III C-methyltransferase, EC 4.99.1.4
   H(+) + 2 H(+) + siroheme <=> Fe(2+) + sirohydrochlorin  (intracellular)
   KEGG R02864

5. coproporphyrinogen-III:S-adenosyl-L-methionine oxidoreductase(decarboxylating), EC 1.3.99.22
   2 CO(2) + 2 5'-deoxyadenosine + protoporphyrinogen(2-) + 2 L-methionine zwitterion <=> 2 S-adenosyl-L-methionine + coproporphyrinogen III(4-)  (intracellular)
   Genes: hemW
   KEGG R06895

6. Coproporphyrinogen:oxygen oxidoreductase(decarboxylating), EC 1.3.3.3
   2 H(+) + dioxygen + coproporphyrinogen III(4-) <=> 2 CO(2) + 2 H2O + protoporphyrinogen(2-)  (intracellular)
   Genes: hemW
   KEGG R03220

Genes: hemW, cyoE, MetaCyc_BU468_MONOMER, gltX, MetaCyc_BU070_MONOMER, MetaCyc_BU425_MONOMER

Subsystem: Porphyrin and chlorophyll metabolism